Sphingolipid metabolism - Pseudomonas aeruginosa PAO1-VE13
KEGG pathway paev00600
Organism: Pseudomonas aeruginosa PAO1-VE13 (Prokaryotes > Bacteria > other Gammaproteobacteria > Pseudomonas)
Derived from the reference map by orthology, which does not show that the pathway is active here.
Class: Metabolism > Lipid metabolism

Reactions:
- N-Acylsphingosine => Sphingosine. N-Acylsphingosine + H2O <=> Fatty acid + Sphingosine (R01494, EC 3.5.1.23). Catalysed by neutral ceramidase: dcd2A (N297_872).
- Dihydroceramide => Sphinganine. Dihydroceramide + H2O <=> Fatty acid + Sphinganine (R06518, EC 3.5.1.23). Catalysed by neutral ceramidase: dcd2A.
- Phytoceramide => Phytosphingosine. Phytoceramide + H2O <=> Fatty acid + Phytosphingosine (R06528, EC 3.5.1.23). Catalysed by neutral ceramidase: dcd2A.
- Sulfatide => Galactosylceramide. Sulfatide + H2O <=> Galactosylceramide + Sulfate (R04856, EC 3.1.6.1). Catalysed by arylsulfatase: atsA (N297_188).
